One subsystem of Gut microbiome atlas model msp_0387, a genome-scale metabolic model of Firmicutes bacterium CAG:882 (metagenomic species pangenome msp_0387): 16 reactions.
The model file names no subsystems; reactions are grouped by the subsystem or pathway that their identifiers have in BiGG, VMH, KEGG or MetaCyc, so a group may be only a fragment of its pathway.

- 2 NAD + CoA + Mevalonic acid <-> 2 NADH + 2 H+ + HMG-CoA in the cytosol. (R)-Mevalonate:NAD+ oxidoreductase (CoA-acetylating) (EC 1.1.1.88), no gene assigned.
- ATP + 5-phosphomevalonate <-> ADP + 5-diphosphomevalonate in the cytosol. ATP:(R)-5-phosphomevalonate phosphotransferase (EC 2.7.4.2), no gene assigned.
- ATP + 5-diphosphomevalonate -> ADP + Phosphate + CO2 + Isopentenyldiphosphate in the cytosol. ATP:(R)-5-diphosphomevalonate carboxy-lyase (dehydrating) (EC 4.1.1.33), no gene assigned.
- Isopentenyldiphosphate <-> DMAPP in the cytosol. Isopentenyl-diphosphate delta3-delta2-isomerase (EC 5.3.3.2), no gene assigned.
- Isopentenyldiphosphate + DMAPP -> PPi + Geranyldiphosphate in the cytosol. Dimethylallyl-diphosphate:isopentenyl-diphosphate (EC 2.5.1.1, 2.5.1.10, 2.5.1.29), no gene assigned.
- Isopentenyldiphosphate + Geranyldiphosphate -> PPi + Farnesyldiphosphate in the cytosol. Geranyl-diphosphate:isopentenyl-diphosphate geranyltrans-transferase (EC 2.5.1.1, 2.5.1.10, 2.5.1.29), no gene assigned.
- Isopentenyldiphosphate + Farnesyldiphosphate -> PPi + Geranylgeranyl diphosphate in the cytosol. trans,trans-Farnesyl-diphosphate:isopentenyl-diphosphate (EC 2.5.1.29), no gene assigned.
- 3 Isopentenyldiphosphate + Farnesyldiphosphate -> 3 PPi + all-trans-Hexaprenyl diphosphate in the cytosol. Hexaprenyl-pyrophosphate-synthase (EC 2.5.1.83), no gene assigned.
- 7 Isopentenyldiphosphate + trans,trans,cis-Geranylgeranyl diphosphate -> 7 PPi + Bactoprenyl diphosphate in the cytosol. di-trans,poly-cis-Decaprenyl-diphosphate:isopentenyl-diphosphate (EC 2.5.1.31), no gene assigned.
- CTP + 2-C-methyl-D-erythritol4-phosphate <-> PPi + 4--cytidine5-diphospho-2-C-methyl-D-erythritol in the cytosol. CTP: 2-C-Methyl-D-erythritol 4-phosphate cytidylyltransferase (EC 2.7.7.60), no gene assigned.
- ATP + 4--cytidine5-diphospho-2-C-methyl-D-erythritol <-> ADP + 2-phospho-4--cytidine5-diphospho-2-C-methyl-D-erythritol in the cytosol. ATP: 4-(Cytidine 5'-diphospho)-2-C-methyl-D-erythritol (EC 2.7.1.148), no gene assigned.
- CMP + 2-C-methyl-D-erythritol2-4-cyclodiphosphate -> 2-phospho-4--cytidine5-diphospho-2-C-methyl-D-erythritol in the cytosol. 2-Phospho-4-(cytidine 5'-diphospho)-2-C-methyl-D-erythritol (EC 4.6.1.12), no gene assigned.
- NADP + 2-C-methyl-D-erythritol4-phosphate <-> NADPH + H+ + 1-deoxy-D-xylulose5-phosphate in the cytosol. 1-Deoxy-D-xylulose-5-phosphate isomeroreductase (EC 1.1.1.267), no gene assigned.
- 2-C-methyl-D-erythritol2-4-cyclodiphosphate + 2 Reducedferredoxin <-> H2O + 1-Hydroxy-2-methyl-2-butenyl 4-diphosphate + 2 Oxidizedferredoxin in the cytosol. (E)-4-hydroxy-3-methylbut-2-en-1-yl-diphosphate:oxidized ferredoxinoxidoreductase (hydrating) (EC 1.17.7.1), no gene assigned.
- NADPH + H+ + 1-Hydroxy-2-methyl-2-butenyl 4-diphosphate -> H2O + NADP + Isopentenyldiphosphate in the cytosol. isopentenyl-diphosphate:NAD(P)+ oxidoreductase (EC 1.17.1.2), no gene assigned.
- NADH + H+ + 1-Hydroxy-2-methyl-2-butenyl 4-diphosphate -> H2O + NAD + DMAPP in the cytosol. 1-hydroxy-2-methyl-2-(E)-butenyl 4-diphosphate reductase (dmpp) (EC 1.17.1.2), no gene assigned.

Subsystem: Terpenoid backbone biosynthesis